AGORA 1.03 Clostridium sordellii ATCC 9714: Tyrosine metabolism
Organism: Clostridium sordellii ATCC 9714
3 reactions and 24 genes.

1. 3, 4-Dihydroxyphenylethyleneglycol:NAD+ Oxidoreductase (34DHOXPEGOX), EC 1.1.1.1
   3,4-Dihydroxymandelaldehyde + proton + Nicotinamide adenine dinucleotide - reduced ⇌ 3,4-Dihydroxyphenylethyleneglycol + Nicotinamide adenine dinucleotide  (cytosol)
   Genes: g.209151.CDS.1175 or g.209151.CDS.998 or g.209151.CDS.1554 or g.209151.CDS.163 or g.209151.CDS.266 or g.209151.CDS.1394 or g.209151.CDS.657

2. 5 carboxy 2 oxohept 3 enedioate decarboxylation (5C2O3EDDC)
   5-Carboxy-2-oxohept-3-enedioate + proton → 2-Hydroxyhepta-2-4-dienedioate + carbon dioxide  (cytosol)
   Genes: g.209151.CDS.2707

3. Tyrosine Transaminase (TYRTA), EC 2.6.1.1, 2.6.1.5, 2.6.1.57
   2-Oxoglutarate + L-tyrosine ⇌ 3-(4-hydroxyphenyl)pyruvate + L-glutamate(1-)  (cytosol)
   Genes: (g.209151.CDS.235 or g.209151.CDS.4840 or g.209151.CDS.941 or g.209151.CDS.5198 or g.209151.CDS.5309 or g.209151.CDS.3787 or g.209151.CDS.4648 or g.209151.CDS.1761 or g.209151.CDS.2985 or g.209151.CDS.1854 or g.209151.CDS.179 or g.209151.CDS.3127 or g.209151.CDS.3271 or g.209151.CDS.99 or g.209151.CDS.2961 or g.209151.CDS.124) or (g.209151.CDS.941 or g.209151.CDS.1854)